Gut microbiome atlas model msp_0732: Lipopolysaccharide biosynthesis
Organism: Clostridiales bacterium CIM:MAG 442 (metagenomic species pangenome msp_0732)
4 reactions.
The model file names no subsystems; reactions are grouped by the subsystem or pathway that their identifiers have in BiGG, VMH, KEGG or MetaCyc, so a group may be only a fragment of its pathway.

1. UDP-2,3-bis(3-hydroxytetradecanoyl)-beta-D-glucosamine:2,3-bis-(3-, EC 2.4.1.182
   UDP-2,3-bis(3-hydroxytetradecanoyl)glucosamine + Lipid X ⇌ UDP + Lipid A disaccharide  (cytosol)

2. D-glycero-D-manno-hepose 1-phosphate adenyltransferase, EC 2.7.-.-, 2.7.7.-
   ATP + D-Glycero-D-manno-heptose1-phosphate ⇌ PPi + ADP-D-glycero-D-manno-heptose  (cytosol)

3. sedoheptulose 7-phosphate isomerase, EC 5.-.-.-
   Sedoheptulose7-phosphate ⇌ D-Glycero-D-manno-heptose7-phosphate  (cytosol)

4. D-glycero-D-manno-heptose 7-phosphate kinase, EC 2.7.-.-, 2.7.1.-
   ATP + D-Glycero-D-manno-heptose7-phosphate → ADP + D-Glycero-D-manno-heptose1-7-bisphosphate  (cytosol)